Lactobacillus delbrueckii ZN7a-9 (Tjmoutinho/Lactobacillus): Glycolysis / Gluconeogenesis
Organism: Lactobacillus delbrueckii
18 reactions and 24 genes.
The model file names no subsystems; reactions are grouped by the subsystem or pathway that their identifiers have in BiGG, VMH, KEGG or MetaCyc, so a group may be only a fragment of its pathway.

1. ATP:oxaloacetate carboxy-lyase (transphosphorylating;phosphoenolpyruvate-forming) (rxn00247_c), EC 4.1.1.49
   ATP + Oxaloacetate → ADP + CO2 + Phosphoenolpyruvate  (cytosol)
   Genes: 1217420_._3_._peg_._1417 or 1217420_._3_._peg_._1418

2. ITP:oxaloacetate carboxy-lyase (adding ITP; phosphoenolpyruvate-forming) (rxn00519_c), EC 4.1.1.32
   Oxaloacetate + ITP ⇌ CO2 + Phosphoenolpyruvate + IDP  (cytosol)
   Genes: 1217420_._3_._peg_._987

3. ATP:pyruvate 2-O-phosphotransferase (rxn00148_c), EC 2.7.1.40
   ATP + Pyruvate ⇌ ADP + Phosphoenolpyruvate + H+  (cytosol)
   Genes: 1217420_._3_._peg_._358

4. 2-phospho-D-glycerate hydro-lyase (phosphoenolpyruvate-forming) (rxn00459_c), EC 4.2.1.11
   2-Phospho-D-glycerate ⇌ H2O + Phosphoenolpyruvate  (cytosol)
   Genes: 1217420_._3_._peg_._1401

5. Salicin 6-phosphate glucohydrolase (rxn03482_c), EC 3.2.1.86
   H2O + Salicin-6P → beta-D-Glucose 6-phosphate + Saligenin  (cytosol)
   Genes: (1217420_._3_._peg_._1565 or 1217420_._3_._peg_._291) or (1217420_._3_._peg_._1565 or 1217420_._3_._peg_._291)

6. beta-D-Glucose 6-phosphate ketol-isomerase (rxn02380_c), EC 5.3.1.9
   beta-D-Glucose 6-phosphate ⇌ D-fructose-6-phosphate  (cytosol)
   Genes: 1217420_._3_._peg_._1497

7. ATP:beta-D-glucose 6-phosphotransferase (rxn01169_c), EC 2.7.1.1, 2.7.1.2
   ATP + beta-D-Glucose ⇌ ADP + H+ + beta-D-Glucose 6-phosphate  (cytosol)
   Genes: 1217420_._3_._peg_._366

8. alpha-D-Glucose 6-phosphate ketol-isomerase (rxn01977_c), EC 5.1.3.15, 5.3.1.9
   D-glucose-6-phosphate ⇌ beta-D-Glucose 6-phosphate  (cytosol)
   Genes: 1217420_._3_._peg_._1497

9. D-Glyceraldehyde-3-phosphate:NAD+ oxidoreductase(phosphorylating) (rxn00781_c), EC 1.2.1.12, 1.2.1.59
   NAD + Phosphate + Glyceraldehyde3-phosphate ⇌ NADH + H+ + 1,3-Bisphospho-D-glycerate  (cytosol)
   Genes: 1217420_._3_._peg_._1447

10. ATP:3-phospho-D-glycerate 1-phosphotransferase (rxn01100_c), EC 2.7.2.3
   ATP + 3-Phosphoglycerate ⇌ ADP + 1,3-Bisphospho-D-glycerate  (cytosol)
   Genes: 1217420_._3_._peg_._1448

11. 3-phospho-D-glycerate 1,2-phosphomutase (rxn01216_c), EC 5.4.2.1, 5.4.2.4
   H+ + 1,3-Bisphospho-D-glycerate ⇌ DPG  (cytosol)
   Genes: 1217420_._3_._peg_._1557 or 1217420_._3_._peg_._871

12. GTP:oxaloacetate carboxy-lyase (adding GTP;phosphoenolpyruvate-forming) (rxn00305_c), EC 4.1.1.32
   Oxaloacetate + GTP → CO2 + GDP + Phosphoenolpyruvate  (cytosol)
   Genes: 1217420_._3_._peg_._987

13. (S)-Lactate:NAD+ oxidoreductase (rxn00499_c), EC 1.1.1.27
   NAD + L-Lactate ⇌ NADH + Pyruvate + H+  (cytosol)
   Genes: (1217420_._3_._peg_._1277 or 1217420_._3_._peg_._367) or (1217420_._3_._peg_._1277 or 1217420_._3_._peg_._367)

14. D-glyceraldehyde-3-phosphate aldose-ketose-isomerase (rxn00747_c), EC 5.3.1.1
   Glyceraldehyde3-phosphate ⇌ Glycerone-phosphate  (cytosol)
   Genes: 1217420_._3_._peg_._1449

15. Arbutin 6-phosphate glucohydrolase (rxn03481_c), EC 3.2.1.86
   H2O + Arbutin-6P → Quinol + beta-D-Glucose 6-phosphate  (cytosol)
   Genes: (1217420_._3_._peg_._1565 or 1217420_._3_._peg_._291) or (1217420_._3_._peg_._1565 or 1217420_._3_._peg_._291)

16. 2-Phospho-D-glycerate 2,3-phosphomutase (rxn01106_c), EC 5.4.2.1, 5.4.2.11, 5.4.2.12
   2-Phospho-D-glycerate ⇌ 3-Phosphoglycerate  (cytosol)
   Genes: 1217420_._3_._peg_._1126 or 1217420_._3_._peg_._1127 or 1217420_._3_._peg_._1344 or 1217420_._3_._peg_._464

17. Ethanol:NAD+ oxidoreductase (rxn00543_c), EC 1.1.1.1, 1.1.1.71
   NAD + Ethanol ⇌ NADH + H+ + Acetaldehyde  (cytosol)
   Genes: (1217420_._3_._peg_._19 or 1217420_._3_._peg_._718 or 1217420_._3_._peg_._891) or (1217420_._3_._peg_._19 or 1217420_._3_._peg_._718 or 1217420_._3_._peg_._891)

18. alpha-D-Glucose 1-phosphate 1,6-phosphomutase (rxn00704_c), EC 5.4.2.2, 5.4.2.5
   Glucose-1-phosphate ⇌ D-glucose-6-phosphate  (cytosol)
   Genes: 1217420_._3_._peg_._427